One subsystem of HOT1A3_6OrMore_gapfill_model_SEED_model (wosnat/HOT1A3-model), a genome-scale metabolic model of an organism or community that the file does not name: 56 reactions.
The model file names no subsystems; reactions are grouped by the subsystem or pathway that their identifiers have in BiGG, VMH, KEGG or MetaCyc, so a group may be only a fragment of its pathway.

1. H2Ot5
   H2O [extracellular_0] ⇌ H2O [cytosol_0]
   Genes: unknown gene

2. O2 transport via diffusion
   O2 [extracellular_0] → O2 [cytosol_0]
   Genes: unknown gene

3. CO2 transporter via diffusion
   CO2 [extracellular_0] ⇌ CO2 [cytosol_0]
   Genes: unknown gene

4. NADH dehydrogenase (ubiquinone-8 & 3.5 protons), EC 1.6.5.3
   NADH [cytosol_0] + Ubiquinone-8 [cytosol_0] + 4.5 H+ [cytosol_0] → 3.5 H+ [extracellular_0] + NAD [cytosol_0] + Ubiquinol-8 [cytosol_0]
   Genes: unknown gene

5. D glucose transport via PEP Pyr PTS
   Phosphoenolpyruvate [cytosol_0] + D-Glucose [extracellular_0] → D-glucose-6-phosphate [cytosol_0] + Pyruvate [cytosol_0]
   Genes: unknown gene

6. Glucose-6-phosphate transport via phosphate antiport
   D-glucose-6-phosphate [cytosol_0] + 2 Phosphate [extracellular_0] → D-glucose-6-phosphate [extracellular_0] + 2 Phosphate [cytosol_0]
   Genes: unknown gene

7. acetate reversible transport via proton symport, EC 2.A.1.13.-
   H+ [cytosol_0] + Acetate [cytosol_0] → Acetate [extracellular_0] + H+ [extracellular_0]
   Genes: unknown gene

8. Mg2 plus importing ATPase, EC 3.6.3.2, 7.2.2.m
   H2O [cytosol_0] + ATP [cytosol_0] + Mg [extracellular_0] → ADP [cytosol_0] + Phosphate [cytosol_0] + H+ [cytosol_0] + Mg [cytosol_0]
   Genes: unknown gene

9. ATP phosphohydrolase ferric ion transporting, EC 3.6.3.30, 7.2.2.e
   H2O [cytosol_0] + ATP [cytosol_0] + fe3 [extracellular_0] → ADP [cytosol_0] + Phosphate [cytosol_0] + H+ [cytosol_0] + fe3 [cytosol_0]
   Genes: unknown gene

10. Methanol diffusion
   Methanol [extracellular_0] ⇌ Methanol [cytosol_0]
   Genes: unknown gene

11. Pyridoxal transport
   Pyridoxal [extracellular_0] ⇌ Pyridoxal [cytosol_0]
   Genes: unknown gene

12. L-cysteine reversible transport via proton symport
   L-Cysteine [extracellular_0] + H+ [extracellular_0] ⇌ H+ [cytosol_0] + L-Cysteine [cytosol_0]
   Genes: unknown gene

13. L-asparagine transport in via proton symport
   L-Asparagine [extracellular_0] + H+ [extracellular_0] ⇌ L-Asparagine [cytosol_0] + H+ [cytosol_0]
   Genes: unknown gene

14. Thiamine transporter
   H+ [extracellular_0] + Thiamin [extracellular_0] ⇌ H+ [cytosol_0] + Thiamin [cytosol_0]
   Genes: unknown gene

15. spermidine transport in via proton antiport
   Spermidine [cytosol_0] + H+ [extracellular_0] ⇌ H+ [cytosol_0] + Spermidine [extracellular_0]
   Genes: unknown gene

16. GLUt2
   L-Glutamate [extracellular_0] + H+ [extracellular_0] ⇌ H+ [cytosol_0] + L-Glutamate [cytosol_0]
   Genes: unknown gene

17. glycine transport in/out via proton symport, EC 2.A.3.1.-
   H+ [extracellular_0] + Glycine [extracellular_0] ⇌ H+ [cytosol_0] + Glycine [cytosol_0]
   Genes: unknown gene

18. Heme transport via ABC system
   Heme [extracellular_0] + H2O [cytosol_0] + ATP [cytosol_0] ⇌ H+ [cytosol_0] + ADP [cytosol_0] + Phosphate [cytosol_0] + Heme [cytosol_0]
   Genes: unknown gene

19. L-valine transport in via proton symport
   L-Valine [extracellular_0] + H+ [extracellular_0] ⇌ L-Valine [cytosol_0] + H+ [cytosol_0]
   Genes: unknown gene

20. Transport of putrescine extracellular
   H+ [extracellular_0] + Putrescine [extracellular_0] ⇌ Putrescine [cytosol_0] + H+ [cytosol_0]
   Genes: unknown gene

21. HISt2
   L-Histidine [extracellular_0] + H+ [extracellular_0] ⇌ L-Histidine [cytosol_0] + H+ [cytosol_0]
   Genes: unknown gene

22. Pantothenate reversible transport via proton symport
   PAN [extracellular_0] + H+ [extracellular_0] ⇌ PAN [cytosol_0] + H+ [cytosol_0]
   Genes: unknown gene

23. Biotin uptake
   H+ [extracellular_0] + BIOT [extracellular_0] ⇌ H+ [cytosol_0] + BIOT [cytosol_0]
   Genes: unknown gene

24. riboflavin transport in via proton symport
   H+ [extracellular_0] + Riboflavin [extracellular_0] ⇌ Riboflavin [cytosol_0] + H+ [cytosol_0]
   Genes: unknown gene

25. L-tryptophan transport in via proton symport, EC 2.A.3.1.-
   L-Tryptophan [extracellular_0] + H+ [extracellular_0] ⇌ H+ [cytosol_0] + L-Tryptophan [cytosol_0]
   Genes: unknown gene

26. Nicotinate transport Plasma membrane
   Niacin [extracellular_0] ⇌ Niacin [cytosol_0]
   Genes: unknown gene

27. S adenosylmethionine permease SAM3
   S-Adenosyl-L-methionine [extracellular_0] + H+ [extracellular_0] ⇌ H+ [cytosol_0] + S-Adenosyl-L-methionine [cytosol_0]
   Genes: unknown gene

28. THRt2
   L-Threonine [extracellular_0] + H+ [extracellular_0] ⇌ L-Threonine [cytosol_0] + H+ [cytosol_0]
   Genes: unknown gene

29. TYRt6, EC 2.A.3.1.-
   L-Tyrosine [extracellular_0] + H+ [extracellular_0] ⇌ H+ [cytosol_0] + L-Tyrosine [cytosol_0]
   Genes: unknown gene

30. PHEt6, EC 2.A.3.1.-
   L-Phenylalanine [extracellular_0] + H+ [extracellular_0] ⇌ L-Phenylalanine [cytosol_0] + H+ [cytosol_0]
   Genes: unknown gene

31. SERt2, EC 2.A.42.-.-
   H+ [extracellular_0] + L-Serine [extracellular_0] ⇌ H+ [cytosol_0] + L-Serine [cytosol_0]
   Genes: unknown gene

32. L lysine transport out via proton antiport reversible
   H+ [extracellular_0] + L-Lysine [cytosol_0] ⇌ L-Lysine [extracellular_0] + H+ [cytosol_0]
   Genes: unknown gene

33. ARGt2
   L-Arginine [extracellular_0] + H+ [extracellular_0] ⇌ L-Arginine [cytosol_0] + H+ [cytosol_0]
   Genes: unknown gene

34. Cob(1)alamin transport via ABC system (periplasm), EC 3.6.3.33
   Cbl [extracellular_0] + H2O [cytosol_0] + ATP [cytosol_0] ⇌ H+ [cytosol_0] + ADP [cytosol_0] + Phosphate [cytosol_0] + Cbl [cytosol_0]
   Genes: unknown gene

35. L-alanine transport in via proton symport
   H+ [extracellular_0] + L-Alanine [extracellular_0] ⇌ L-Alanine [cytosol_0] + H+ [cytosol_0]
   Genes: unknown gene

36. Branched chain amino acid:H+ symporter (Isoleucine)
   L-Isoleucine [extracellular_0] + H+ [extracellular_0] ⇌ H+ [cytosol_0] + L-Isoleucine [cytosol_0]
   Genes: unknown gene

37. L-methionine reversible transport via proton symport
   L-Methionine [extracellular_0] + H+ [extracellular_0] ⇌ H+ [cytosol_0] + L-Methionine [cytosol_0]
   Genes: unknown gene

38. Branched chain amino acid:H+ symporter (Leucine)
   L-Leucine [extracellular_0] + H+ [extracellular_0] ⇌ H+ [cytosol_0] + L-Leucine [cytosol_0]
   Genes: unknown gene

39. Aspartate-H+ symport
   L-Aspartate [extracellular_0] + H+ [extracellular_0] ⇌ L-Aspartate [cytosol_0] + H+ [cytosol_0]
   Genes: unknown gene

40. L-glutamine reversible transport via proton symport
   H+ [extracellular_0] + L-Glutamine [extracellular_0] ⇌ H+ [cytosol_0] + L-Glutamine [cytosol_0]
   Genes: unknown gene

41. L-proline transport in via proton symport
   L-Proline [extracellular_0] + H+ [extracellular_0] ⇌ L-Proline [cytosol_0] + H+ [cytosol_0]
   Genes: unknown gene

42. folate transport via proton simport
   H+ [extracellular_0] + Folate [extracellular_0] ⇌ H+ [cytosol_0] + Folate [cytosol_0]
   Genes: unknown gene

43. nitrite transport in via proton symport reversible
   Nitrite [cytosol_0] + H+ [cytosol_0] → H+ [extracellular_0] + Nitrite [extracellular_0]
   Genes: unknown gene

44. Transport of citrate extracellular, EC 2.A.1.6.-
   H+ [extracellular_0] + Citrate [extracellular_0] → Citrate [cytosol_0] + H+ [cytosol_0]
   Genes: unknown gene

45. potassium transport out via proton antiport, EC 2.A.37.-.-
   K+ [extracellular_0] + H+ [cytosol_0] → H+ [extracellular_0] + K+ [cytosol_0]
   Genes: unknown gene

46. Chlorideproton antiport
   H+ [cytosol_0] + 2 Cl- [extracellular_0] → 2 Cl- [cytosol_0] + H+ [extracellular_0]
   Genes: unknown gene

47. Ammonia transport via diffusion
   NH3 [extracellular_0] → NH3 [cytosol_0]
   Genes: unknown gene

48. NADH dehydrogenase (demethylmenaquinone-8 & 2.8 protons), EC 1.6.5.3
   NAD [cytosol_0] + 2-Demethylmenaquinol 8 [cytosol_0] + 2.8 H+ [extracellular_0] → 3.8 H+ [cytosol_0] + 2-Demethylmenaquinone 8 [cytosol_0] + NADH [cytosol_0]
   Genes: unknown gene

49. citrate-Ca2+:H+ symporter
   Ca2+ [extracellular_0] + Citrate [extracellular_0] + H+ [extracellular_0] → Ca2+ [cytosol_0] + H+ [cytosol_0] + Citrate [cytosol_0]
   Genes: unknown gene

50. citrate transport in via Co complex
   Co2+ [extracellular_0] + Citrate [extracellular_0] + H+ [extracellular_0] → Citrate [cytosol_0] + Co2+ [cytosol_0] + H+ [cytosol_0]
   Genes: unknown gene

51. sulfate transport in via proton symport, EC 2.A.53.-.-
   Sulfate [extracellular_0] + H+ [extracellular_0] → H+ [cytosol_0] + Sulfate [cytosol_0]
   Genes: unknown gene

52. citrate transport in via Mn complex
   H+ [extracellular_0] + Citrate [extracellular_0] + Mn2+ [extracellular_0] → Citrate [cytosol_0] + Mn2+ [cytosol_0] + H+ [cytosol_0]
   Genes: unknown gene

53. citrate transport in via Zn complex
   H+ [extracellular_0] + Zn2+ [extracellular_0] + Citrate [extracellular_0] → H+ [cytosol_0] + Zn2+ [cytosol_0] + Citrate [cytosol_0]
   Genes: unknown gene

54. copper transport out via proton antiport
   Cu2+ [extracellular_0] + H+ [cytosol_0] → Cu2+ [cytosol_0] + H+ [extracellular_0]
   Genes: unknown gene

55. cytochrome-bd oxidase (2 protons translocated)
   0.5 O2 [cytosol_0] + 4 H+ [cytosol_0] + cytochrome-bd-red [cytosol_0] → 2 H+ [extracellular_0] + cytochrome-bd-ox [cytosol_0] + H2O [cytosol_0]
   Genes: unknown gene

56. cytochrome-bd reductase (ubiquinol: 2 protons)
   Ubiquinol-8 [cytosol_0] + cytochrome-bd-ox [cytosol_0] → 2 H+ [extracellular_0] + Ubiquinone-8 [cytosol_0] + cytochrome-bd-red [cytosol_0]
   Genes: unknown gene

Subsystem: Transport